One subsystem of CP060288 (sDiegoMart/coralme), a genome-scale metabolic model of an organism or community that the file does not name: 10 reactions and 10 genes.
The model file names no subsystems; reactions are grouped by the subsystem or pathway that their identifiers have in BiGG, VMH, KEGG or MetaCyc, so a group may be only a fragment of its pathway.

1. Glucose 6 phosphate isomerase, EC 5.1.3.15, 5.3.1.9
   D-Glucose 6-phosphate <-> Beta D glucose 6 phosphate  (cytosol)
   Genes: G_PA14_62620

2. Beta-D-Glucose-6-phosphate NADP+ 1-oxoreductase, EC 1.1.1.363, 1.1.1.49
   NADP+ + Beta D glucose 6 phosphate -> H+ + NADPH + 6-phospho-D-glucono-1,5-lactone  (cytosol)
   Genes: G_PA14_23070 or G_PA14_71800

3. 6-phosphogluconolactonase, EC 3.1.1.31
   H2O + 6-phospho-D-glucono-1,5-lactone -> H+ + 6-Phospho-D-gluconate  (cytosol)
   Genes: G_PA14_23080

4. 6-phosphogluconate dehydratase, EC 4.2.1.12
   6-Phospho-D-gluconate -> H2O + 2-Dehydro-3-deoxy-D-gluconate 6-phosphate  (cytosol)
   Genes: G_PA14_22910

5. 2-dehydro-3-deoxy-phosphogluconate aldolase, EC 4.1.2.14, 4.1.2.55, 4.1.3.42
   2-Dehydro-3-deoxy-D-gluconate 6-phosphate -> Pyruvate + Glyceraldehyde 3-phosphate  (cytosol)
   Genes: G_PA14_23090

6. Transaldolase, EC 2.2.1.2
   Glyceraldehyde 3-phosphate + Sedoheptulose 7-phosphate <-> D-Fructose 6-phosphate + D-Erythrose 4-phosphate  (cytosol)
   Genes: G_PA14_27960

7. Transketolase, EC 2.2.1.1
   D-Erythrose 4-phosphate + D-Xylulose 5-phosphate <-> D-Fructose 6-phosphate + Glyceraldehyde 3-phosphate  (cytosol)
   Genes: G_PA14_07130

8. Transketolase, EC 2.2.1.1
   Alpha-D-Ribose 5-phosphate + D-Xylulose 5-phosphate <-> Glyceraldehyde 3-phosphate + Sedoheptulose 7-phosphate  (cytosol)
   Genes: G_PA14_07130

9. Ribose-5-phosphate isomerase, EC 5.3.1.6
   Alpha-D-Ribose 5-phosphate <-> D-Ribulose 5-phosphate  (cytosol)
   Genes: G_PA14_04310

10. Ribulose 5-phosphate 3-epimerase, EC 5.1.3.1
   D-Ribulose 5-phosphate <-> D-Xylulose 5-phosphate  (cytosol)
   Genes: G_PA14_07910

Genes: G_PA14_23090, G_PA14_22910, G_PA14_23070, G_PA14_71800, G_PA14_62620, G_PA14_23080, G_PA14_07910, G_PA14_04310, G_PA14_27960, G_PA14_07130

Subsystem: Pentose phosphate pathway